De Novo Triacylglycerol Biosynthesis TG(22:5(4Z,7Z,10Z,13Z,16Z)/22:5(7Z,10Z,13Z,16Z,19Z)/20:4(8Z,11Z,14Z,17Z)) (SMP0025615, PW026490)

Organism: Homo sapiens
Category: Metabolic

Summary:
A triglyceride (TG, triacylglycerol, TAG, or triacylglyceride) is an ester derived from glycerol and three fatty acids. Triglycerides are the main constituents of body fat in humans and other animals, as well as vegetable fat. They are also present in the blood to enable the bidirectional transference of adipose fat and blood glucose from the liver, and are a major component of human skin oils. (Wikipedia) De novo biosynthesis of triglycerides is also known as the phosphatidic acid pathway, and it is mainly associated with the liver and adipose tissue. All membrane-localized enzymes are coloured dark green in the image. First, dihydroxyacetone phosphate (or glycerone phosphate) from glycolysis is used by the cytosolic enzyme glycerol-3-phosphate dehydrogenase [NAD(+)] to synthesize sn-glycerol 3-phosphate. Second, the mitochondrial outer membrane enzyme glycerol-3-phosphate acyltransferase esterifies an acyl-group to the sn-1 position of sn-glycerol 3-phosphate to form 1-acyl-sn-glycerol 3-phosphate (lysophosphatidic acid or LPA). The next three steps are localized to the endoplasmic reticulum membrane. The enzyme 1-acyl-sn-glycerol-3-phosphate acyltransferase converts LPA into phosphatidic acid (1,2-diacyl-sn-glycerol 3-phosphate) by esterifying an acyl-group to the sn-2 position of the glycerol backbone. Next, magnesium-dependent phosphatidate phosphatase catalyzes the conversion of phosphatidic acid into diacylglycerol. Last, the enzyme diacylglycerol O-acyltransferase synthesizes triacylglycerol from diacylglycerol and a fatty acyl-CoA.

Steps:
1. NADH + Dihydroxyacetone phosphate + Hydrogen Ion => NAD + Glycerol 3-phosphate; enzyme: Glycerol-3-phosphate dehydrogenase [NAD(+)], cytoplasmic (GPD1)
2. Osbondoyl-CoA + Glycerol 3-phosphate => Coenzyme A + LPA(22:5(4Z,7Z,10Z,13Z,16Z)/0:0); enzyme: Glycerol-3-phosphate acyltransferase 1, mitochondrial (GPAM)
3. Clupanodonoyl-CoA + LPA(22:5(4Z,7Z,10Z,13Z,16Z)/0:0) => Coenzyme A + PA(22:5(4Z,7Z,10Z,13Z,16Z)/22:5(7Z,10Z,13Z,16Z,19Z)); enzyme: 1-acyl-sn-glycerol-3-phosphate acyltransferase alpha (AGPAT1)
4. Water + PA(22:5(4Z,7Z,10Z,13Z,16Z)/22:5(7Z,10Z,13Z,16Z,19Z)) => DG(22:5(4Z,7Z,10Z,13Z,16Z)/22:5(7Z,10Z,13Z,16Z,19Z)/0:0) + Phosphate; enzyme: Phosphatidate phosphatase LPIN1 (LPIN1)
5. DG(22:5(4Z,7Z,10Z,13Z,16Z)/22:5(7Z,10Z,13Z,16Z,19Z)/0:0) + Eicosatetraenoyl-CoA => Coenzyme A + TG(22:5(4Z,7Z,10Z,13Z,16Z)/22:5(7Z,10Z,13Z,16Z,19Z)/20:4(8Z,11Z,14Z,17Z)); enzyme: Diacylglycerol O-acyltransferase 1 (DGAT1)

Linked pathways:
Glycolysis via Dihydroxyacetone phosphate

Proteins:
Glycerol-3-phosphate acyltransferase 1, mitochondrial (GPAM, Q9HCL2); Glycerol-3-phosphate dehydrogenase [NAD(+)], cytoplasmic (GPD1, P21695); 1-acyl-sn-glycerol-3-phosphate acyltransferase alpha (AGPAT1, Q99943); Diacylglycerol O-acyltransferase 1 (DGAT1, O75907); Phosphatidate phosphatase LPIN1 (LPIN1, Q14693)

Metabolites:
Clupanodonoyl-CoA; Coenzyme A; DG(22:5(4Z,7Z,10Z,13Z,16Z)/22:5(7Z,10Z,13Z,16Z,19Z)/0:0); Dihydroxyacetone phosphate; Eicosatetraenoyl-CoA; Glycerol 3-phosphate; Hydrogen Ion; LPA(22:5(4Z,7Z,10Z,13Z,16Z)/0:0); NAD; NADH; Osbondoyl-CoA; PA(22:5(4Z,7Z,10Z,13Z,16Z)/22:5(7Z,10Z,13Z,16Z,19Z)); Phosphate; TG(22:5(4Z,7Z,10Z,13Z,16Z)/22:5(7Z,10Z,13Z,16Z,19Z)/20:4(8Z,11Z,14Z,17Z)); Water

References:
PMID 18238778, PMID 21873652, PMID 16214399, PMID 8944226, PMID 24549054, PMID 7772607, PMID 14702039, PMID 17974005